Pyrimidine synthesis in Bacillus cereus VD107
Subsystem of AGORA2 Bacillus cereus VD107, a genome-scale metabolic model of Bacillus cereus VD107, version 2.01. It holds 21 reactions and 21 genes.

- 2 ATP + L-glutamine + H2O + Bicarbonate → 2 ADP + Carbamoyl phosphate + L-glutamate + 2 H+ + phosphate in the cytosol. Carbamoyl-Phosphate Synthase (Glutamine-Hydrolysing) (EC 6.3.5.5), encoded by 1053229.3.2865_1.peg or 1053229.3.2866_4.peg.
- L-aspartate + Carbamoyl phosphate → N-Carbamoyl-L-aspartate + H+ + phosphate in the cytosol. aspartate carbamoyltransferase (EC 2.1.3.2), encoded by 1053229.3.2868_5.peg.
- (S)-dihydroorotate + H2O ⇌ N-Carbamoyl-L-aspartate + H+ in the cytosol. Dihydroorotase (EC 3.5.2.3), encoded by 1053229.3.2867_6.peg.
- ATP + L-glutamine + H2O + UTP → ADP + CTP + L-glutamate + 2 H+ + phosphate in the cytosol. CTP Synthase (Glutamine) (EC 6.3.4.2), encoded by 1053229.3.4282_19.peg.
- Orotate + 5-Phospho-alpha-D-ribose 1-diphosphate → Orotidine 5-phosphate + Diphosphate in the cytosol. Orotidine-5-phosphate pyrophosphate phosphoribosyltransferase (EC 2.4.2.10), encoded by 1053229.3.2861_13.peg.
- H+ + Orotidine 5-phosphate → CO2 + UMP in the cytosol. Orotidine-5-Phosphate Decarboxylase (EC 4.1.1.23), encoded by 1053229.3.2862_14.peg.
- ATP + Uridine → ADP + H+ + UMP in the cytosol. Uridine Kinase (ATP:Uridine) (EC 2.7.1.213, 2.7.1.48), encoded by IIM_RS16285 or (WP_002172483.1 or WP_002172539.1 or IIM_RS10705 or WP_002173561.1 or IIM_RS10425).
- Cytidine + dCTP → CMP + dCDP + H+ in the cytosol. cytidine kinase (dCTP:Cytidine) (EC 2.7.1.48), encoded by IIM_RS16285.
- Cytidine + dUTP → CMP + dUDP + H+ in the cytosol. cytidine kinase (dUTP:Cytidine) (EC 2.7.1.48), encoded by IIM_RS16285.
- Cytidine + dATP → CMP + dADP + H+ in the cytosol. cytidine kinase (dATP:Cytidine) (EC 2.7.1.48), encoded by IIM_RS16285.
- Cytidine + dGTP → CMP + dGDP + H+ in the cytosol. cytidine kinase (dGTP:Cytidine) (EC 2.7.1.48), encoded by IIM_RS16285.
- Cytidine + dTTP → CMP + dTDP + H+ in the cytosol. cytidine kinase (dTTP:Cytidine) (EC 2.7.1.48), encoded by IIM_RS16285.
- GTP + Uridine → GDP + H+ + UMP in the cytosol. uridine kinase (GTP:Uridine) (EC 2.7.1.48), encoded by IIM_RS16285 or (IIM_RS10425 or IIM_RS10705 or WP_002173561.1 or WP_002172539.1 or WP_002172483.1).
- ITP(3-) + Uridine → H+ + IDP(3-) + UMP in the cytosol. uridine kinase (ITP:Uridine) (EC 2.7.1.48), encoded by IIM_RS16285 or (IIM_RS10705 or WP_002173561.1 or WP_002172539.1 or IIM_RS10425 or WP_002172483.1).
- Uridine + UTP → H+ + UDP + UMP in the cytosol. uridine kinase (UTP:Uridine) (EC 2.7.1.48), encoded by IIM_RS16285.
- dCTP + Uridine → dCDP + H+ + UMP in the cytosol. uridine kinase (dCTP:Uridine) (EC 2.7.1.48), encoded by IIM_RS16285.
- dUTP + Uridine → dUDP + H+ + UMP in the cytosol. uridine kinase (dUTP:Uridine) (EC 2.7.1.48), encoded by IIM_RS16285.
- dATP + Uridine → dADP + H+ + UMP in the cytosol. uridine kinase (dATP:Uridine) (EC 2.7.1.48), encoded by IIM_RS16285.
- dGTP + Uridine → dGDP + H+ + UMP in the cytosol. uridine kinase (dGTP:Uridine) (EC 2.7.1.48), encoded by IIM_RS16285.
- dTTP + Uridine → dTDP + H+ + UMP in the cytosol. uridine kinase (dTTP:Uridine) (EC 2.7.1.48), encoded by IIM_RS16285.
- alpha-D-Ribose 5-phosphate + uracil ⇌ H2O + Pseudouridine 5-phosphate in the cytosol. yUMP synthetase (EC 4.2.1.70), encoded by ((IIM_RS22845 or IIM_RS26535 or IIM_RS17000) and IIM_RS13505) or (unknown gene and (WP_002171119.1 or IIM_RS03555) and unknown gene and IIM_RS17805 and IIM_RS13910 and unknown gene).